molybdenum cofactor biosynthesis in Citrobacter portucalensis
Subsystem of Citrobacter_portucalensis_Metacyc (JunGeng/Microbiota-D3), a genome-scale metabolic model of Citrobacter portucalensis. It holds 8 reactions and 9 genes.

1. GTP 3',8'-cyclase, EC 4.1.99.22
   A(H2) + GTP + S-Adenosyl-L-methionine → an oxidized electron carrier + 5'-deoxyadenosine + (8S)-3',8-cyclo-7,8-dihydroguanosine 5'-triphosphate + L-methionine + H+  (system)
   Genes: WP_032934386.1

2. cyclic pyranopterin monophosphate synthase, EC 4.6.1.17
   (8S)-3',8-cyclo-7,8-dihydroguanosine 5'-triphosphate → diphosphate + cyclic pyranopterin phosphate  (system)
   Genes: moaC [WP_003035188.1]

3. molybdopterin synthase, EC 2.8.1.12
   cyclic pyranopterin phosphate + 2 Thiocarboxylated-MPT-synthases + H2O → molybdopterin + 2 C-terminal Gly-Gly residue + 4 H+  (system)
   Genes: WP_003831530.1 or moaE [WP_008784190.1]

4. molybdopterin adenylyltransferase, EC 2.7.7.75
   ATP + molybdopterin + H+ → molybdopterin adenine dinucleotide + diphosphate  (system)
   Genes: WP_003829749.1

5. molybdopterin molybdotransferase, EC 2.10.1.1
   molybdate + molybdopterin adenine dinucleotide + H+ → AMP + MoO2-molybdopterin cofactor + H2O  (system)
   Genes: WP_008784221.1

6. molybdopterin-synthase adenylyltransferase, EC 2.7.7.80
   ATP + C-terminal Gly-Gly residue + H+ → Carboxyadenylated-MPT-synthases + diphosphate  (system)
   Genes: WP_057067348.1

7. molybdopterin synthase sulfurtransferase, EC 2.8.1.11
   Carboxyadenylated-MPT-synthases + A(H2) + C15812 → AMP + an oxidized electron carrier + -Cys- + H+ + Thiocarboxylated-MPT-synthases  (system)
   Genes: WP_079933917.1

8. cysteine desulfurase;L-cysteine:[protein cysteine] sulfurtransferase
   L-cysteine + -Cys- → L-alanine + C15812  (system)
   Genes: iscS [WP_003835233.1]

Genes: iscS, WP_057067348.1, WP_008784221.1, WP_003829749.1, WP_003831530.1, moaE, WP_032934386.1, WP_079933917.1, moaC